AGORA2 Proteus mirabilis WGLW6: genome-scale metabolic model of Proteus mirabilis WGLW6 (version 2.01)
AGORA2 reconstructs the metabolism of human-associated microbes: drafts from KBase/ModelSEED refined with the DEMETER pipeline (Heinken et al. 2023, PMID 36658342).

The model has 1984 reactions, 1859 metabolites and 1207 genes. Metabolites by compartment: cytoplasm 1515, extracellular 172, periplasm 172.
Reactions are grouped by the subsystem they have in other AGORA2 strains.

Subsystems (reactions, genes):
- Transport, periplasmatic: 353, 0
- Glycerophospholipid metabolism: 197, 75
- Exchange/demand reaction: 187, 118
- Fatty acid synthesis: 124, 17
- Nucleotide interconversion: 82, 65
- Cell wall biosynthesis: 40, 35
- Arginine and proline metabolism: 36, 58
- Glycolysis/gluconeogenesis: 35, 50
- Valine, leucine, and isoleucine metabolism: 32, 33
- Xenobiotics metabolism: 31, 30
- Folate metabolism: 30, 38
- Lipopolysaccharide biosynthesis: 30, 32
- Pentose phosphate pathway: 29, 44
- Methionine and cysteine metabolism: 28, 35
- Glycine, serine, alanine, and threonine metabolism: 27, 44
- Respiration: 26, 24
- Pyruvate metabolism: 25, 54
- Ubiquinone and other terpenoid-quinone biosynthesis: 24, 17
- Citric acid cycle: 24, 41
- Pyrimidine synthesis: 23, 20
- Lysine metabolism: 21, 25
- Flavonoid, isoflavonoid, and polyphenol metabolism: 21, 19
- Fatty acid oxidation: 20, 17
- Peptide metabolism: 19, 8
- Terpenoid backbone biosynthesis: 19, 18
- Miscellaneous: 18, 34
- Biotin metabolism: 17, 12
- Tryptophan metabolism: 16, 21
- Aminosugar metabolism: 16, 26
- Vitamin B6 metabolism: 15, 19
- Vitamin B12 metabolism: 15, 11
- Histidine metabolism: 15, 16
- Pyrimidine catabolism: 14, 16
- Purine catabolism: 14, 16
- Vitamin B2 metabolism: 14, 17
- NAD metabolism: 14, 20
- CoA synthesis: 13, 12
- Purine synthesis: 13, 17
- Thiamine metabolism: 13, 17
- Fructose and mannose metabolism: 12, 30
- Alanine and aspartate metabolism: 12, 21
- Glutamate metabolism: 12, 17
- Phenylalanine metabolism: 12, 24
- Glutathione metabolism: 11, 19
- Pentose and glucuronate interconversions: 11, 19
- Propanoate metabolism: 10, 20
- Sulfur metabolism: 10, 17
- Heme synthesis: 9, 9
- Inositol phosphate metabolism: 9, 9
- Glyoxylate and dicarboxylate metabolism: 8, 18
- Tyrosine metabolism: 8, 18
- Beta-alanine metabolism: 8, 17
- Urea cycle: 8, 15
- Drug metabolism: 8, 2
- Starch and sucrose metabolism: 7, 8
- Nucleotide sugar metabolism: 6, 10
- Galactose metabolism: 6, 12
- Methane metabolism: 5, 6
- Cholesterol metabolism: 5, 8
- Unassigned: 5, 7
- Butanoate metabolism: 4, 7
- Aminobenzoate degradation: 4, 9
- Nucleotide salvage pathway: 4, 6
- Phenylpropanoid biosynthesis: 4, 2
- Others: 4, 5
- Bile acid metabolism: 4, 3
- Squalene and cholesterol synthesis: 4, 7
- O-glycan degradation: 4, 2
- Geraniol degradation: 4, 9
- Sphingolipid metabolism: 4, 4
- Vitamin A metabolism: 4, 8
- Zeatin biosynthesis: 3, 4
- Steroid metabolism: 3, 4
- Reactions with no subsystem: 3, 1
- N-glycan degradation: 3, 4
- Tetrahydrobiopterin metabolism: 3, 2
- Nitrogen metabolism: 3, 3
- Fatty acid biosynthesis: 3, 2
- Taurine and hypotaurine metabolism: 3, 5
- D-Arginine and D-ornithine metabolism: 3, 3
- Selenoamino acid metabolism: 3, 4
- ROS detoxification: 3, 6
- Chlorocyclohexane and chlorobenzene degradation: 2, 1
- Toluene degradation: 2, 3
- Plant polysaccharide degradation: 2, 2
- Atrazine degradation: 2, 4
- Nicotine degradation: 2, 2
- tRNA Charging: 2, 3
- Naphthalene degradation: 2, 2
- Histone phosphorylation: 2, 4
- Limonene and pinene degradation: 2, 3
- Benzoate degradation: 1, 1
- Carbon fixation pathways in prokaryotes: 1, 4
- Ether lipid metabolism: 1, 1
- C5-branched dibasic acid metabolism: 1, 2
- Diphthamide synthesis: 1, 1
- Ascorbate and aldarate metabolism: 1, 2
- Biosynthesis of siderophore group nonribosomal peptides: 1, 1
- Transport, extracellular: 1, 1
- Cyanoamino acid metabolism: 1, 6
- Aminophosphonate metabolism: 1, 2
- Oxidative phosphorylation: 1, 3
- Lipoate metabolism: 1, 2
- Phosphatidylinositol phosphate metabolism: 1, 1
- Carbon fixation in photosynthetic organisms: 1, 1
- Isoquinoline alkaloid biosynthesis: 1, 2
- CoA catabolism: 1, 1
- Bile acid synthesis: 1, 5